One subsystem of 374_genome (pavan-kumar-s/community_modelling), a genome-scale metabolic model of an organism or community that the file does not name: 9 reactions and 3 genes.

1. UDPglucose 4-epimerase, EC 5.1.3.2
   UDP-glucose <=> UDP-galactose  (cytosol)
   Genes: NODE_1_21621_20593

2. UDPglucose:alpha-D-galactose-1-phosphate uridylyltransferase, EC 2.7.7.12
   UDP-glucose + D-Galactose 1-phosphate <=> Glucose-1-phosphate + UDP-galactose  (cytosol)
   Genes: NODE_1_140753_139152

3. alpha-D-Glucose 1-phosphate 1,6-phosphomutase, EC 5.4.2.2, 2.7.5.1
   Glucose-1-phosphate <=> D-glucose-6-phosphate  (cytosol)
   Genes: NODE_4_154844_153360

4. alpha-D-glucose 1,6-phosphomutase, EC 5.4.2.2, 2.7.5.1
   Glucose-1-phosphate <=> beta-D-Glucose 6-phosphate  (cytosol)
   Genes: NODE_4_154844_153360

5. UDP-N-acetyl-D-glucosamine 4-epimerase, EC 5.1.3.7
   UDP-N-acetylglucosamine <=> UDP-N-acetyl-D-galactosamine  (cytosol)
   Genes: NODE_1_21621_20593

6. D-Ribose 1,5-phosphomutase, EC 5.4.2.2, 2.7.5.1
   Ribose 1-phosphate <=> ribose-5-phosphate  (cytosol)
   Genes: NODE_4_154844_153360

7. dTDPglucose 4-epimerase, EC 5.1.3.2
   dTDPglucose <=> dTDP-galactose  (cytosol)
   Genes: NODE_1_21621_20593

8. alpha-D-Hexose 1-phosphate 1,6-phosphomutase, EC 5.4.2.2, 2.7.5.1
   alpha-D-Hexose 1-phosphate <=> alpha-D-Hexose 6-phosphate  (cytosol)
   Genes: NODE_4_154844_153360

9. D-Ribose 1,5-phosphomutase, EC 5.4.2.2, 2.7.5.1
   Ribose 1-phosphate <=> alpha-D-Ribose 5-phosphate  (cytosol)
   Genes: NODE_4_154844_153360

Subsystem: D-galactose degradation I (Leloir pathway)